Plastoquinol biosynthesis in Synechococcus elongatus PCC 7942 = FACHB-805
Subsystem of iMS837_LA_annotated (SBGlab/GEM-Synechococcus-elongatus-PCC-7942-iMS837), a genome-scale metabolic model of Synechococcus elongatus PCC 7942 = FACHB-805. It holds 3 reactions and 6 genes.
The model file names no subsystems; reactions are grouped by the subsystem or pathway that their identifiers have in BiGG, VMH, KEGG or MetaCyc, so a group may be only a fragment of its pathway.

1. Hydroxybenzoate nonaprenyltransferase (HBZNPT)
   4-Hydroxybenzoate + all-trans-Nonaprenyl diphosphate -> 3-Nonaprenyl-4-hydroxybenzoate + Diphosphate  (cytosol)
   Genes: Synpcc7942_1964

2. Nonaprenyl-hydroxybenzoate decarboxylase (NPHBDC)
   3-Nonaprenyl-4-hydroxybenzoate + S-Adenosyl-L-methionine + H2O + NAD+ -> 2-Methyl-6-solanyl-1,4-benzoquinol + S-Adenosyl-L-homocysteine + CO2 + H+ + NADH  (cytosol)
   Genes: Synpcc7942_2588 and Synpcc7942_2055 and Synpcc7942_1910 and Synpcc7942_0135

3. S-adenosyl-L-methionine:2-methyl-6-solanyl-1,4-benzoquinol C3  methyltransferase (MSBENZMT)
   2-Methyl-6-solanyl-1,4-benzoquinol + S-Adenosyl-L-methionine -> S-Adenosyl-L-homocysteine + H+ + Plastoquinol-9  (cytosol)
   Genes: Synpcc7942_0596

Genes: Synpcc7942_0596, Synpcc7942_1964, Synpcc7942_2588, Synpcc7942_2055, Synpcc7942_1910, Synpcc7942_0135